Biotin biosynthesis in Burkholderia pseudomallei K96243
Subsystem of Burkholderia_pseudomallei_K96243_SEED_model (yw595/SEED), a genome-scale metabolic model of Burkholderia pseudomallei K96243. It holds 4 reactions and 6 genes.

1. 6-Carboxyhexanoyl-CoA:L-alanine C-carboxyhexanoyltransferase (rxn02297), EC 2.3.1.47
   L-Alanine + H+ + Pimeloyl-CoA => CoA + CO2 + 8-Amino-7-oxononanoate  (cytosol)
   Genes: (peg.2868) or (peg.5435)

2. S-Adenosyl-L-methionine:8-amino-7-oxononanoate aminotransferase (rxn02312), EC 2.6.1.62
   S-Adenosyl-L-methionine + 8-Amino-7-oxononanoate <=> 7-8-Diaminononanoate + S-Adenosyl-4-methylthio-2-oxobutanoate  (cytosol)
   Genes: (peg.2869) or (peg.685)

3. 7,8-Diaminononanoate:carbon-dioxide cyclo-ligase (rxn02277), EC 6.3.3.3
   ATP + CO2 + 7-8-Diaminononanoate => ADP + Phosphate + 3 H+ + Dethiobiotin  (cytosol)
   Genes: peg.2867

4. Biotin:CoA ligase (AMP-forming) (rxn00792), EC 6.2.1.11
   PPi + Biotinyl-5-AMP => ATP + H+ + BIOT  (cytosol)
   Genes: peg.2993